Urea cycle in Rhizobium leguminosarum bv phaseoli 4292
Subsystem of AGORA2 Rhizobium leguminosarum bv phaseoli 4292, a genome-scale metabolic model of Rhizobium leguminosarum bv phaseoli 4292, version 2.01. It holds 8 reactions and 9 genes.

reaction | equation | compartment | EC | gene rule | PMID
ACGS: N-acetylglutamate synthase | Acetyl-CoA + L-glutamate => N-acetyl-L-glutamate(2-) + CoA + H+ | cytosol | 2.3.1.1 | RLEG18_RS0115760 | -
ACODAr: Acetylornithine deacetylase, reversible | N(2)-acetyl-L-ornithine + H2O <=> Acetate + Ornithine | cytosol | 3.5.1.14, 3.5.1.16 | RLEG18_RS0127970 | -
OCBT: ornithine carbamoyltransferase | Carbamoyl phosphate + Ornithine <=> L-citrulline + H+ + phosphate | cytosol | 2.1.3.3 | RLEG18_RS0114635 or RLEG18_RS0126985 or RLEG18_RS0120905 | -
ORNDC: Ornithine Decarboxylase | H+ + Ornithine => CO2 + Putrescine | cytosol | 4.1.1.17 | RLEG18_RS0126955 | -
SPMS: Spermidine Synthase | S-Adenosylmethioninamine + Putrescine => 5-Methylthioadenosine + H+ + Spermidine | cytosol | 2.5.1.16 | RLEG18_RS0131035 | -
AGPR: N-acetyl-g-glutamyl-phosphate reductase | 2-acetamido-5-oxopentanoate + NADP+ + phosphate <=> N-acetyl-L-gamma-glutamyl phosphate(3-) + H+ + NADPH | cytosol | 1.2.1.38 | RLEG18_RS0103290 | -
ARGN: Arginase | L-arginine + H2O => Ornithine + Urea | cytosol | 3.5.3.1 | RLEG18_RS0116225 | -
G5SADs: L-Glutamate 5-Semialdehyde Dehydratase (Spontaneous) | L-Glutamate 5-semialdehyde => 1-Pyrroline-5-carboxylate + H2O + H+ | cytosol | - | - | -